# Phospholipid Biosynthesis CL(12:0/12:0/18:1(9Z)/24:1(11Z)) (PW757570)

Organism: Escherichia coli
Category: Metabolic

## Summary
Phospholipids are membrane components in E. coli. The major phospholipids of E. coli are phosphatidylethanolamine, phosphatidylglycerol and cardiolipin. All phospholipids contain sn-glycerol-3-phosphate esterified with fatty acids at the sn-1 and sn-2 positions. The reaction starts from a glycerone phosphate (dihydroxyacetone phosphate) produced in glycolysis. The glycerone phosphate is transformed to a sn-glycerol 3-phosphate (glycerol 3 phosphate) by NADPH driven glycerol-3-phosphate dehydrogenase. Sn-glycerol 3-phosphate is transformed to a 1-acyl-sn-glycerol 3-phosphate(1-oleyl-2-lyso-phosphatidate , 1-palmitoylglycerol 3-phosphate , 1-stearoyl-sn-glycerol 3-phosphate). This can be achieve by a sn-glycerol-3-phosphate 1-0-acyltransferase that interacts either with a long-chain acyl-CoA or with an acyl-[acp]. The 1-acyl-sn-glycerol 3-phosphate is transformed into a 1,2-diacyl-sn-glycerol 3-phosphate through a 1-acylglycerol-3-phosphate O-acyltransferase. This compound is then converted into a CPD-diacylglycerol through a CTP (phosphatidate cytididyltransferase. CPD-diacylglycerol can be transformed either to a L-1-phosphatidylserine or a L-1-phosphatidylglycerol-phosphate through a phosphatidylserine synthase or a phosphatidylglycerophosphate synthase respectively. The L-1-phosphatidylserine transforms into L-1-phosphatidylethanolamine through a phosphatidylserine decarboxylase, o the other hand L-1-phosphatidylglycerol-phosphate gets transformed into a L-1-phosphatidyl-glycerol through a phosphatidylglycerophosphatase. These 2 products combines produce a cardiolipin and a ethanolamine. The L-1 phosphatidyl-glycerol can also interact with cardiolipin synthase resulting in a glycerol and a cardiolipin.

## References
PMID 26443744